Lysine biosynthesis in Dorea formicigenerans ATCC 27755
Subsystem of . (ModelSEED/MicrobiomeNotebooks), a genome-scale metabolic model of Dorea formicigenerans ATCC 27755. It holds 17 reactions and 12 genes.
The model file names no subsystems; reactions are grouped by the subsystem or pathway that their identifiers have in BiGG, VMH, KEGG or MetaCyc, so a group may be only a fragment of its pathway.

1. N-Succinyl-LL-2,6-diaminoheptanedioate amidohydrolase, EC 3.5.1.18
   H2O + N-Succinyl-L-2,6-diaminopimelate <=> Succinate + LL-2,6-Diaminopimelate  (cytosol)
   Genes: PEIHBN_00765

2. LL-2,6-Diaminoheptanedioate 2-epimerase, EC 5.1.1.7
   LL-2,6-Diaminopimelate <=> meso-2,6-Diaminopimelate  (cytosol)
   Genes: PEIHBN_04090 or PEIHBN_11475

3. UDP-N-acetylmuramoyl-L-alanyl-D-glutamate:(L)-meso-2,6-diaminoheptanedioate gamma-ligase (ADP-forming), EC 6.3.2.13
   ATP + meso-2,6-Diaminopimelate + UDP-N-acetylmuramoyl-L-alanyl-D-glutamate => ADP + Phosphate + H+ + UDP-N-acetylmuramoyl-L-alanyl-D-gamma-glutamyl-meso-2-6-diaminopimelate  (cytosol)
   Genes: PEIHBN_11070

4. UDP-N-acetylmuramoyl-L-alanyl-D-glutamyl-meso-2,6-diaminoheptanedioate:D-alanyl-D-alanine ligase(ADP-forming), EC 6.3.2.10, 6.3.2.15
   ATP + Ala-Ala + UDP-N-acetylmuramoyl-L-alanyl-D-gamma-glutamyl-meso-2-6-diaminopimelate => ADP + Phosphate + H+ + UDP-N-acetylmuramoyl-L-alanyl-D-glutamyl-6-carboxy-L-lysyl-D-alanyl- D-alanine  (cytosol)
   Genes: PEIHBN_13300 or PEIHBN_13300

5. meso-2,6-diaminoheptanedioate:NADP+ oxidoreductase (deaminating), EC 1.4.1.16
   H2O + NADP + meso-2,6-Diaminopimelate <=> NADPH + NH3 + H+ + L-2-Amino-6-oxopimelate  (cytosol)
   Genes: PEIHBN_00450

6. rxn03012, EC 3.5.99.-
   L-2-Amino-6-oxopimelate => H2O + H+ + tetrahydrodipicolinate  (cytosol)

7. 2,3,4,5-Tetrahydrodipicolinate:NADP+ oxidoreductase, EC 1.3.1.26
   NADP + tetrahydrodipicolinate <=> NADPH + H+ + Dihydrodipicolinate  (cytosol)
   Genes: PEIHBN_09330

8. 2,3,4,5-tetrahydrodipicolinate:NADP+ 4-oxidoreductase
   H2O + NADP + tetrahydrodipicolinate <=> NADPH + H+ + (2S,4S)-4-Hydroxy-2,3,4,5-tetrahydrodipicolinate  (cytosol)
   Genes: PEIHBN_09330

9. 2,3,4,5-tetrahydrodipicolinate:NAD+ 4-oxidoreductase, EC 1.17.1.8
   H2O + NAD + tetrahydrodipicolinate <=> NADH + H+ + (2S,4S)-4-Hydroxy-2,3,4,5-tetrahydrodipicolinate  (cytosol)
   Genes: PEIHBN_09330

10. Acetyl-CoA:L-2,3,4,5-tetrahydrodipicolinate N2-acetyltransferase, EC 2.3.1.89
   H2O + Acetyl-CoA + tetrahydrodipicolinate => CoA + L-2-Acetamido-6-oxopimelate  (cytosol)

11. Acetyl-L,L-diaminopimelate aminotransferase, EC 2.6.1.-
   L-2-Acetamido-6-oxopimelate + L-Glutamate => 2-Oxoglutarate + N-acetyl-LL-2,6-diaminopimelate  (cytosol)

12. LL-2,6-diaminoheptanedioate:2-oxoglutarate aminotransferase, EC 2.6.1.83
   2-Oxoglutarate + LL-2,6-Diaminopimelate => H2O + L-Glutamate + H+ + tetrahydrodipicolinate  (cytosol)
   Genes: PEIHBN_04095

13. acetyl-CoA:2-oxoglutarate C-acetyltransferase (thioester-hydrolysing, carboxymethyl forming), EC 2.3.3.14, 4.1.3.21
   H2O + Acetyl-CoA + 2-Oxoglutarate => CoA + H+ + Homocitrate  (cytosol)

14. 2-Hydroxybutane-1,2,4-tricarboxylate hydro-lyase, EC 4.2.1.114
   Homocitrate => H2O + cis-Homoaconitate  (cytosol)

15. N6-Acetyl-LL-2,6-diaminoheptanedioate amidohydrolase, EC 3.5.1.47
   H2O + N-acetyl-LL-2,6-diaminopimelate <=> Acetate + LL-2,6-Diaminopimelate  (cytosol)
   Genes: PEIHBN_11150

16. meso-2,6-diaminoheptanedioate carboxy-lyase (L-lysine-forming), EC 4.1.1.20
   H+ + meso-2,6-Diaminopimelate => CO2 + L-Lysine  (cytosol)
   Genes: PEIHBN_05615 or PEIHBN_08115

17. L-aspartate-4-semialdehyde hydro-lyase [adding pyruvate and cyclizing; (2S,4S)-4-hydroxy-2,3,4,5-tetrahydrodipicolinate-forming], EC 4.3.3.7
   Pyruvate + L-Aspartate4-semialdehyde => H2O + H+ + (2S,4S)-4-Hydroxy-2,3,4,5-tetrahydrodipicolinate  (cytosol)
   Genes: PEIHBN_09335